AGORA2 Bacteroides vulgatus ERR2221256: Folate metabolism
Organism: Bacteroides vulgatus ERR2221256
25 reactions and 22 genes.

1. 4-amino-4-deoxychorismate synthase (ADCS), EC 2.6.1.85
   chorismate + L-glutamine -> 4-amino-4-deoxychorismate + L-glutamate  (cytosol)
   Genes: ERR2221256.contigs.RAST.CDS.1547 or ERR2221256.contigs.RAST.CDS.1547 or ERR2221256.contigs.RAST.CDS.3460
   MetaNetX MNXR30623

2. 4-aminobenzoate synthase (ADCL), EC 4.1.3.38
   4-amino-4-deoxychorismate -> 4-Aminobenzoate + H+ + Pyruvate  (cytosol)
   Genes: ERR2221256.contigs.RAST.CDS.3459
   MetaNetX MNXR467

3. dihydropteroate synthase (DHPS), EC 2.5.1.15
   2-Amino-4-hydroxy-6-hydroxymethyl-7,8-dihydropteridine + 4-Aminobenzoate -> Dihydropteroate + H2O  (cytosol)
   Genes: ERR2221256.contigs.RAST.CDS.1348
   MetaNetX MNXR1587

4. dihydrofolate synthase (DHFS), EC 6.3.2.12
   ATP + Dihydropteroate + L-glutamate -> ADP + 7,8-Dihydrofolate + H+ + phosphate  (cytosol)
   Genes: ERR2221256.contigs.RAST.CDS.3345 and ERR2221256.contigs.RAST.CDS.3345
   MetaNetX MNXR32670

5. dihydrofolate reductase (DHFOR2), EC 1.5.1.3
   7,8-Dihydrofolate + NADP+ <-> Folate + NADPH  (cytosol)
   Genes: ERR2221256.contigs.RAST.CDS.2721 or ERR2221256.contigs.RAST.CDS.2878
   MetaNetX MNXR2269

6. Dihydrofolate Reductase (DHFR), EC 1.5.1.3
   7,8-Dihydrofolate + H+ + NADPH <-> NADP+ + 5,6,7,8-Tetrahydrofolate  (cytosol)
   Genes: ERR2221256.contigs.RAST.CDS.2721 or ERR2221256.contigs.RAST.CDS.2878
   Rhea 15012; KEGG R00939; MetaNetX MNXR97401

7. TetrahydrofolateL-glutamate gamma-ligase (ADP-forming) (FPGS_tm), EC 6.3.2.17
   ATP + L-glutamate + 5,6,7,8-Tetrahydrofolate -> ADP + H+ + phosphate + Tetrahydrofolyl-[Glu](2)  (cytosol)
   Genes: ERR2221256.contigs.RAST.CDS.3345 and ERR2221256.contigs.RAST.CDS.3345
   MetaNetX MNXR82872

8. Formate-Tetrahydrofolate Ligase (FTHFL), EC 6.3.2.17
   ATP + Formate + 5,6,7,8-Tetrahydrofolate -> 10-Formyltetrahydrofolate + ADP + phosphate  (cytosol)
   Genes: ERR2221256.contigs.RAST.CDS.3974
   MetaNetX MNXR2319

9. Folylpolyglutamate Synthetase (10Fthf) (FPGS7), EC 6.3.2.17
   10-Formyltetrahydrofolate + ATP + 4 L-glutamate -> 10-formyltetrahydrofolate-[Glu](5) + ADP + 3 H2O + H+ + phosphate  (cytosol)
   Genes: ERR2221256.contigs.RAST.CDS.3345 and ERR2221256.contigs.RAST.CDS.3345
   MetaNetX MNXR81305

10. formyltetrahydrofolate deformylase (FTHFD), EC 3.5.1.10
   10-Formyltetrahydrofolate + H2O -> Formate + H+ + 5,6,7,8-Tetrahydrofolate  (cytosol)
   Genes: ERR2221256.contigs.RAST.CDS.3229
   MetaNetX MNXR2317

11. Glutamate formiminotransferase (EC 2.1.2.5) @ Glutamate formyltransferase (GLUFORT)
   5-Formiminotetrahydrofolate + L-glutamate <-> N-Formimidoyl-L-glutamate + H+ + 5,6,7,8-Tetrahydrofolate  (cytosol)
   Genes: ERR2221256.contigs.RAST.CDS.2220
   MetaNetX MNXR32839

12. Methenyltetrahydrofolate Cyclohydrolase (MTHFC), EC 3.5.4.9
   H2O + 5,10-Methenyltetrahydrofolate <-> 10-Formyltetrahydrofolate + H+  (cytosol)
   Genes: ERR2221256.contigs.RAST.CDS.3974 or (ERR2221256.contigs.RAST.CDS.3478 and ERR2221256.contigs.RAST.CDS.3478)
   Rhea 23703; KEGG R01655; MetaNetX MNXR101748

13. dihydropteroate synthase (FOLD3), EC 2.5.1.15
   2-Amino-4-hydroxy-6-hydroxymethyl-7,8-dihydropteridine diphosphate + 4-Aminobenzoate -> Dihydropteroate + Diphosphate  (cytosol)
   Genes: ERR2221256.contigs.RAST.CDS.1348
   MetaNetX MNXR69004

14. alkaline phosphatase (Dihydroneopterin) (AKP1), EC 3.1.3.1
   7,8-dihydroneopterin 3-triphosphate(4-) + 3 H2O -> Dihydroneopterin + 2 H+ + 3 phosphate  (cytosol)
   Genes: ERR2221256.contigs.RAST.CDS.709 or ERR2221256.contigs.RAST.CDS.1195
   MetaNetX MNXR603

15. dihydroneopterin aldolase (DHNPA), EC 4.1.2.25
   Dihydroneopterin -> 2-Amino-4-hydroxy-6-hydroxymethyl-7,8-dihydropteridine + glycolaldehyde  (cytosol)
   Genes: ERR2221256.contigs.RAST.CDS.2973
   MetaNetX MNXR1567

16. 2-amino-4-hydroxy-6-hydroxymethyldihydropteridine diphosphokinase (HPPK), EC 2.7.6.3
   2-Amino-4-hydroxy-6-hydroxymethyl-7,8-dihydropteridine + ATP -> 2-Amino-4-hydroxy-6-hydroxymethyl-7,8-dihydropteridine diphosphate + AMP + H+  (cytosol)
   Genes: ERR2221256.contigs.RAST.CDS.984 or ERR2221256.contigs.RAST.CDS.2708
   MetaNetX MNXR55638

17. Meso-diaminopimelate D-dehydrogenase (DAPMDH), EC 1.4.1.16
   meso-2,6-Diaminoheptanedioate + H2O + NADP+ <-> H+ + L-2-Amino-6-oxopimelate + NADPH + Ammonium  (cytosol)
   Genes: ERR2221256.contigs.RAST.CDS.3132
   MetaNetX MNXR93769

18. Formiminotetrahydrofolate Cyclodeaminase (Ec 4.3.1.4) (FORTHFC), EC 3.2.1.18
   5-Formiminotetrahydrofolate + 2 H+ <-> 5,10-Methenyltetrahydrofolate + Ammonium  (cytosol)
   Genes: ERR2221256.contigs.RAST.CDS.2223
   MetaNetX MNXR82885

19. Methylenetetrahydrofolate Dehydrogenase (NADP) (MTHFD), EC 1.5.1.5
   5,10-Methylenetetrahydrofolate + NADP+ <-> 5,10-Methenyltetrahydrofolate + NADPH  (cytosol)
   Genes: ERR2221256.contigs.RAST.CDS.3478 and ERR2221256.contigs.RAST.CDS.3478
   Rhea 22815; KEGG R01220; MetaNetX MNXR101749

20. 5-Formethyltetrahydrofolate Cyclo-Ligase (FTHFCL), EC 6.3.3.2
   5-formyltetrahydrofolate(2-) + ATP -> ADP + 5,10-Methenyltetrahydrofolate + phosphate  (cytosol)
   Genes: ERR2221256.contigs.RAST.CDS.4101
   Rhea 10491; KEGG R02301; MetaNetX MNXR99668

21. methylenetetrahydrofolate reductase NADPH2 (METFR), EC 1.5.1.20
   5-Methyltetrahydrofolate + NADP+ <-> 2 H+ + 5,10-Methylenetetrahydrofolate + NADPH  (cytosol)
   Genes: ERR2221256.contigs.RAST.CDS.406 or ERR2221256.contigs.RAST.CDS.3623
   MetaNetX MNXR3645

22. GTP 7, 8-8, 9-Dihydrolase (r0120), EC 3.5.4.16
   GTP + H2O -> Formamidopyrimidine nucleoside triphosphate  (cytosol)
   Genes: ERR2221256.contigs.RAST.CDS.1393
   MetaNetX MNXR2834

23. Formamidopyrimidine Nucleoside Triphosphate 7, 8-8, 9-Dihydrolase (r0775), EC 3.5.4.16
   Formamidopyrimidine nucleoside triphosphate + H2O -> 2,5-Diaminopyrimidine nucleoside triphosphate + Formate + H+  (cytosol)
   Genes: ERR2221256.contigs.RAST.CDS.1393
   MetaNetX MNXR85297

24. GTP 7, 8-8, 9-Dihydrolase (r0777), EC 3.5.4.16
   2,5-Diaminopyrimidine nucleoside triphosphate -> 2,5-Diamino-6-(5-triphosphoryl-3,4-trihydroxy-2-oxopentyl)- amino-4-oxopyrimidine  (cytosol)
   Genes: ERR2221256.contigs.RAST.CDS.1393
   MetaNetX MNXR74388

25. 2-Amino-4-Hydroxy-6- (Erythro-1, 2, 3-Trihydroxypropyl) Dihydropteridine Triphosphate 7, 8-8, 9-Dihydrolase (r0708), EC 3.5.4.16
   7,8-dihydroneopterin 3-triphosphate(4-) + H2O -> 2,5-Diamino-6-(5-triphosphoryl-3,4-trihydroxy-2-oxopentyl)- amino-4-oxopyrimidine  (cytosol)
   Genes: ERR2221256.contigs.RAST.CDS.1393
   MetaNetX MNXR74304

Genes: ERR2221256.contigs.RAST.CDS.3459, ERR2221256.contigs.RAST.CDS.1547, ERR2221256.contigs.RAST.CDS.3460, ERR2221256.contigs.RAST.CDS.709, ERR2221256.contigs.RAST.CDS.1195, ERR2221256.contigs.RAST.CDS.3132, ERR2221256.contigs.RAST.CDS.2721, ERR2221256.contigs.RAST.CDS.2878, ERR2221256.contigs.RAST.CDS.3345, ERR2221256.contigs.RAST.CDS.2973, ERR2221256.contigs.RAST.CDS.1348, ERR2221256.contigs.RAST.CDS.2223, ERR2221256.contigs.RAST.CDS.4101, ERR2221256.contigs.RAST.CDS.3229, ERR2221256.contigs.RAST.CDS.3974, ERR2221256.contigs.RAST.CDS.2220, ERR2221256.contigs.RAST.CDS.984, ERR2221256.contigs.RAST.CDS.2708, ERR2221256.contigs.RAST.CDS.406, ERR2221256.contigs.RAST.CDS.3623, ERR2221256.contigs.RAST.CDS.3478, ERR2221256.contigs.RAST.CDS.1393